EMBL GEMs Neisseria shayeganii 871: Tyrosine metabolism
Organism: Neisseria shayeganii 871
8 reactions and 4 genes.
The model file names no subsystems; reactions are grouped by the subsystem or pathway that their identifiers have in BiGG, VMH, KEGG or MetaCyc, so a group may be only a fragment of its pathway.

- 3-(4-Hydroxyphenyl)pyruvate + O2 => CO2 + Homogentisate in the cytosol. 4 Hydroxyphenylpyruvateoxygen oxidoreductase (EC 1.13.11.27), encoded by WP_009119733.1.
- O2 + Homogentisate => H+ + 4 Maleylacetoacetate in the cytosol. Homogentisateoxygen 1 2 oxidoreductase  decyclizing (EC 1.13.11.5), no gene assigned.
- 4 Maleylacetoacetate => 4 Fumarylacetoacetate in the cytosol. Maleylacetoacetate isomerase (EC 5.2.1.2), encoded by WP_009120019.1.
- H2O + 4 Fumarylacetoacetate => Acetoacetate + Fumarate + H+ in the cytosol. Fumarylacetoacetase (EC 3.7.1.2), no gene assigned.
- H2O + NAD+ + 2-Hydroxy-5-carboxymethylmuconate-Semialdehyde => 2 H+ + NADH + 5-Carboxymethyl-2-hydroxymuconate in the cytosol. 4 carboxy 2 hydroxymuconate 6 semialdehyde dehydrogenase (EC 1.2.1.60), no gene assigned.
- 5-Carboxymethyl-2-hydroxymuconate => 5-Carboxy-2-oxohept-3-enedioate in the cytosol. 5 carboxymethyl 2 hydroxymuconate delta isomerase (EC 5.3.3.10), no gene assigned.
- 2-Hydroxyhepta-2-4-dienedioate <=> 2-Oxohept-3-ene-1,7-dioate in the cytosol. 2-hydroxyhepta-2,4-diene-1,7-dioate isomerase, encoded by WP_009117831.1.
- H2O + 2-Oxohept-3-ene-1,7-dioate => 2,4-Dihydroxyhept-2-enedioate in the cytosol. 2-oxo-hept-3-ene-1,7-dioate hydratase (EC 4.2.1.-), encoded by WP_009119170.1.

Genes: WP_009119733.1, WP_009117831.1, WP_009120019.1, WP_009119170.1